DNA replication - Escherichia coli O25b:K100:H4-ST131 EC958 (UPEC)
KEGG pathway ecos03030
Organism: Escherichia coli O25b:K100:H4-ST131 EC958 (UPEC) (Prokaryotes > Bacteria > Enterobacteria > Escherichia)
The steps and any description are KEGG's general ones. This genome's genes are matched to them by orthology.
Class: Genetic Information Processing > Replication and repair

[Genes]
  yicF (EC958_4054): DNA ligase (NAD+) [K01972; EC 6.5.1.2]
  EC958_5024: DNA ligase (NAD+) [K01972; EC 6.5.1.2]
  EC958_2169: replicative DNA helicase [K02314; EC 5.6.2.3]
  dnaB (EC958_4511): replicative DNA helicase [K02314; EC 5.6.2.3]
  dnaG (EC958_3472): DNA primase [K02316; EC 2.7.7.101]
  polA (EC958_4341): DNA polymerase I [K02335; EC 2.7.7.7]
  dnaE (EC958_0330): DNA polymerase III subunit alpha [K02337; EC 2.7.7.7]
  dnaN (EC958_4174): DNA polymerase III subunit beta [K02338; EC 2.7.7.7]
  holC (EC958_4753): DNA polymerase III subunit chi [K02339; EC 2.7.7.7]
  holA (EC958_0759): DNA polymerase III subunit delta [K02340; EC 2.7.7.7]
  holB (EC958_1295): DNA polymerase III subunit delta' [K02341; EC 2.7.7.7]
  dnaQ (EC958_0358): DNA polymerase III subunit epsilon [K02342; EC 2.7.7.7]
  dnaX (EC958_0609): DNA polymerase III subunit gamma/tau [K02343; EC 2.7.7.7]
  holD (EC958_0100): DNA polymerase III subunit psi [K02344; EC 2.7.7.7]
  holE (EC958_2062): DNA polymerase III subunit theta [K02345; EC 2.7.7.7]
  rnhA (EC958_0357): ribonuclease HI [K03469; EC 3.1.26.4]
  rnhB (EC958_0329): ribonuclease HII [K03470; EC 3.1.26.4]
